Nucleotides and nucleic acids in an organism or community that the file does not name
Subsystem of GCF_022693475.1 (pascalaldo/bigg_models_data), a genome-scale metabolic model of an organism or community that the file does not name. It holds 7 reactions and 3 genes.
The model file names no subsystems; reactions are grouped by the subsystem or pathway that their identifiers have in BiGG, VMH, KEGG or MetaCyc, so a group may be only a fragment of its pathway.

reaction | equation | compartment | EC | gene rule | PMID
Deoxycytidine kinase | ATP + Deoxycytidine => ADP + DCMP + H+ | cytosol | 2.7.1.145, 2.7.1.213, 2.7.1.74 | CLOINNGCF_022693475_02400 | -
NAD kinase  GTP | GTP + NAD+ => GDP + H+ + NADP+ | cytosol | 2.7.1.23 | CLOINNGCF_022693475_03715 | -
NAD kinase  dATP | DATP + NAD+ => DADP + H+ + NADP+ | cytosol | 2.7.1.23 | CLOINNGCF_022693475_03715 | -
NAD kinase  dGTP | DGTP + NAD+ => DGDP + H+ + NADP+ | cytosol | 2.7.1.23 | CLOINNGCF_022693475_03715 | -
NAD kinase  dCTP | DCTP + NAD+ => DCDP + H+ + NADP+ | cytosol | 2.7.1.23 | CLOINNGCF_022693475_03715 | -
NAD kinase  dTTP | DTTP + NAD+ => DTDP + H+ + NADP+ | cytosol | 2.7.1.23 | CLOINNGCF_022693475_03715 | -
Phosphoribosylaminoimidazole synthetase | ATP + 2-(Formamido)-N1-(5-phospho-D-ribosyl)acetamidine => ADP + 5-amino-1-(5-phospho-D-ribosyl)imidazole + H+ + Phosphate | cytosol | 6.3.3.1 | CLOINNGCF_022693475_03965 | -

Genes: CLOINNGCF_022693475_02400, CLOINNGCF_022693475_03715, CLOINNGCF_022693475_03965